L_lactis_3A (DriesClose/Validation-PaRMMoSaHN): L-phenylalanine biosynthesis I
Organism: an organism or community that the file does not name
6 reactions and 4 genes.

- 2-Oxoglutarate + L-Tryptophan <-> L-Glutamate + Indolepyruvate in the cytosol. L-Tryptophan:2-oxoglutarate aminotransferase (EC 2.6.1.1, 2.6.1.57, 2.6.1.27), encoded by EABAIN_00200 or EABAIN_00975 or EABAIN_10010.
- 2-Oxoglutarate + L-Phenylalanine <-> L-Glutamate + Phenylpyruvate in the cytosol. L-Phenylalanine:2-oxoglutarate aminotransferase (EC 2.6.1.1, 2.6.1.57, 2.6.1.27), encoded by EABAIN_00200 or EABAIN_00975 or EABAIN_10010.
- 2-Oxoglutarate + 5-Hydroxy-L-tryptophan <-> L-Glutamate + 5-Hydroxyindolepyruvate in the cytosol. 5-Hydroxy-L-tryptophan:2-oxoglutarate aminotransferase (EC 2.6.1.1, 2.6.1.57, 2.6.1.27), encoded by EABAIN_00200 or EABAIN_00975 or EABAIN_10010.
- H+ + Pretyrosine -> H2O + CO2 + L-Phenylalanine in the cytosol. L-arogenate hydro-lyase (decarboxylating; L-phenylalanine-forming) (EC 4.2.1.51), encoded by EABAIN_09510.
- Chorismate -> Prephenate in the cytosol. Chorismate pyruvatemutase (EC 5.4.99.5), encoded by EABAIN_09510.
- H+ + Prephenate -> H2O + CO2 + Phenylpyruvate in the cytosol. prephenate hydro-lyase (decarboxylating; phenylpyruvate-forming) (EC 4.2.1.51), encoded by EABAIN_09510.

Genes: EABAIN_00200, EABAIN_00975, EABAIN_10010, EABAIN_09510